Carbon fixation in photosynthetic organisms - Brevibacterium sp. JSBI002
KEGG pathway brej00710
Organism: Brevibacterium sp. JSBI002 (Prokaryotes > Bacteria > Actinomycetota > Brevibacterium)
The steps and any description are KEGG's general ones. This genome's genes are matched to them by orthology.
Only part of this genome's gene assignments is listed here.
Class: Metabolism > Energy metabolism

## Reactions
  D-Glyceraldehyde 3-phosphate <=> Glycerone phosphate (R01015, EC 5.3.1.1). Catalysed by triosephosphate isomerase (TIM): tpiA (LJ362_08845).
  D-Glyceraldehyde 3-phosphate + Glycerone phosphate => D-Fructose 1,6-bisphosphate. D-Fructose 1,6-bisphosphate <=> Glycerone phosphate + D-Glyceraldehyde 3-phosphate (R01068, EC 4.1.2.13). Catalysed by fructose-bisphosphate aldolase, class II: fbaA (LJ362_15225).
  D-Fructose 1,6-bisphosphate => D-Fructose 6-phosphate. D-Fructose 1,6-bisphosphate + H2O <=> D-Fructose 6-phosphate + Orthophosphate (R00762, EC 3.1.3.11). Catalysed by fructose-1,6-bisphosphatase II: glpX (LJ362_06215).
  D-Erythrose 4-phosphate + Glycerone phosphate => Sedoheptulose 1,7-bisphosphate. Sedoheptulose 1,7-bisphosphate <=> Glycerone phosphate + D-Erythrose 4-phosphate (R01829, EC 4.1.2.13). Catalysed by fructose-bisphosphate aldolase, class II: fbaA.
  D-Erythrose 4-phosphate + D-Fructose 6-phosphate => Sedoheptulose 7-phosphate + D-Glyceraldehyde 3-phosphate. Sedoheptulose 7-phosphate + D-Glyceraldehyde 3-phosphate <=> D-Erythrose 4-phosphate + D-Fructose 6-phosphate (R08575, EC 2.2.1.2). Catalysed by transaldolase: tal (LJ362_08830).
  D-Xylulose 5-phosphate => D-Ribulose 5-phosphate. D-Ribulose 5-phosphate <=> D-Xylulose 5-phosphate (R01529, EC 5.1.3.1). Catalysed by ribulose-phosphate 3-epimerase: rpe (LJ362_09045).
